AGORA2 Clostridium acetobutylicum EA 2018: genome-scale metabolic model of Clostridium acetobutylicum EA 2018 (version 2.01)
AGORA2 reconstructs the metabolism of human-associated microbes: drafts from KBase/ModelSEED refined with the DEMETER pipeline (Heinken et al. 2023, PMID 36658342).

The model has 1245 reactions, 1108 metabolites and 835 genes. Metabolites by compartment: cytosol 969, extracellular space 139.

Subsystems (reactions, genes):
- Glycerophospholipid metabolism: 183, 25
- Exchange/demand reaction: 158, 117
- Transport, extracellular: 145, 127
- Fatty acid synthesis: 94, 11
- Nucleotide interconversion: 55, 30
- Cell wall biosynthesis: 49, 21
- Glycolysis/gluconeogenesis: 31, 37
- Vitamin B12 metabolism: 29, 25
- Valine, leucine, and isoleucine metabolism: 27, 20
- Folate metabolism: 24, 16
- Methionine and cysteine metabolism: 21, 24
- Pyruvate metabolism: 18, 22
- Peptide metabolism: 18, 2
- Arginine and proline metabolism: 16, 15
- NAD metabolism: 16, 19
- Pentose phosphate pathway: 16, 17
- Citric acid cycle: 15, 9
- Butanoate metabolism: 13, 8
- Aminosugar metabolism: 13, 17
- Ubiquinone and other terpenoid-quinone biosynthesis: 13, 0
- Terpenoid backbone biosynthesis: 13, 8
- Pyrimidine catabolism: 13, 11
- Pentose and glucuronate interconversions: 12, 13
- CoA synthesis: 12, 13
- Histidine metabolism: 12, 11
- Thiamine metabolism: 11, 15
- Starch and sucrose metabolism: 11, 10
- Vitamin B2 metabolism: 11, 11
- Glycine, serine, alanine, and threonine metabolism: 11, 14
- Phenylalanine metabolism: 11, 12
- Purine catabolism: 10, 8
- Purine synthesis: 10, 9
- Pyrimidine synthesis: 10, 14
- Fructose and mannose metabolism: 10, 13
- Lysine metabolism: 9, 12
- Galactose metabolism: 9, 14
- Tryptophan metabolism: 9, 12
- Alanine and aspartate metabolism: 9, 13
- Vitamin B6 metabolism: 7, 6
- Glutamate metabolism: 7, 10
- Urea cycle: 7, 9
- Reactions with no subsystem: 6, 7
- Tyrosine metabolism: 5, 7
- Heme synthesis: 5, 5
- Fatty acid oxidation: 4, 11
- Nucleotide salvage pathway: 4, 4
- Biotin metabolism: 4, 5
- Sulfur metabolism: 4, 8
- Drug metabolism: 4, 8
- Glyoxylate and dicarboxylate metabolism: 4, 4
- Methane metabolism: 3, 3
- Glutathione metabolism: 3, 4
- Cholesterol metabolism: 3, 3
- Propanoate metabolism: 3, 3
- Plant polysaccharide degradation: 2, 2
- Others: 2, 2
- Nucleotide sugar metabolism: 2, 3
- tRNA Charging: 2, 2
- Lipopolysaccharide biosynthesis: 2, 3
- Biosynthesis of siderophore group nonribosomal peptides: 2, 3
- ROS detoxification: 2, 5
- Carbon fixation pathways in prokaryotes: 1, 2
- Beta-alanine metabolism: 1, 1
- Aminobenzoate degradation: 1, 1
- Tetrahydrobiopterin metabolism: 1, 1
- Miscellaneous: 1, 1
- Selenoamino acid metabolism: 1, 1
- Nitrogen metabolism: 1, 3
- Naphthalene degradation: 1, 2
- Oxidative phosphorylation: 1, 2
- Zeatin biosynthesis: 1, 1
- Unassigned: 1, 1